AGORA2 Streptococcus agalactiae FSL S3 586: Glutathione metabolism
Organism: Streptococcus agalactiae FSL S3 586
5 reactions and 7 genes.

1. Alanyl Aminopeptidase (Cys-Gly) (AMPTASECG), EC 3.4.11.1, 3.4.11.2, 3.4.11.23, 3.4.13.-, 3.4.13.18
   L-cysteinylglycine + H2O → L-cysteine + Glycine  (cytosol)
   Genes: (QOR44_RS04050 [WP_000631567.1] or SAG0014_RS15040) or SAG0014_RS25040 or SAG0014_RS19960
   Rhea 28786; KEGG R00899; MetaNetX MNXR95828

2. Gamma-Glutamylcysteine Synthetase (GLUCYS), EC 6.3.2.2
   ATP + L-cysteine + L-glutamate → ADP + gamma-L-Glutamyl-L-cysteine + H+ + phosphate  (cytosol)
   Genes: SAG0014_RS20960
   Rhea 13288; KEGG R00894; MetaNetX MNXR100074

3. Glutathione Synthetase (GTHS), EC 6.3.2.3
   ATP + gamma-L-Glutamyl-L-cysteine + Glycine → ADP + Reduced glutathione + H+ + phosphate  (cytosol)
   Genes: SAG0014_RS20960
   Rhea 13560; KEGG R00497; MetaNetX MNXR100450

4. glutathione disulfide reductase (GTHRD), EC 1.8.1.7
   2 Reduced glutathione + NADP+ ⇌ Oxidized glutathione + H+ + NADPH  (cytosol)
   Genes: SAG0014_RS14470
   MetaNetX MNXR2826

5. trypanothione:hydroperoxide oxidoreductase (TPTHOR)
   N1,N8-Bis(glutathionyl)spermidine + Hydroperoxide ⇌ H2O + ROH + Trypanothione disulfide  (cytosol)
   Genes: ahpC [WP_000060538.1]